Cardiolipin Biosynthesis CL(10:0/11:0/i-18:0/i-20:0) (SMP0176386, PW178078)

Organism: Homo sapiens
Category: Metabolite Pathway / Metabolic

Description:
Cardiolipin (CL) is an important component of the inner mitochondrial membrane where it constitutes about 20% of the total lipid composition. It is essential for the optimal function of numerous enzymes that are involved in mitochondrial energy metabolism (Wikipedia). Cardiolipin biosynthesis occurs mainly in the mitochondria, but there also exists an alternative synthesis route for CDP-diacylglycerol that takes place in the endoplasmic reticulum. This second route may supplement this pathway. All membrane-localized enzymes are coloured dark green in the image. First, dihydroxyacetone phosphate (or glycerone phosphate) from glycolysis is used by the cytosolic enzyme glycerol-3-phosphate dehydrogenase [NAD(+)] to synthesize sn-glycerol 3-phosphate. Second, the mitochondrial outer membrane enzyme glycerol-3-phosphate acyltransferase esterifies an acyl-group to the sn-1 position of sn-glycerol 3-phosphate to form 1-acyl-sn-glycerol 3-phosphate (lysophosphatidic acid or LPA). Third, the enzyme 1-acyl-sn-glycerol-3-phosphate acyltransferase converts LPA into phosphatidic acid (PA or 1,2-diacyl-sn-glycerol 3-phosphate) by esterifying an acyl-group to the sn-2 position of the glycerol backbone. PA is then transferred to the inner mitochondrial membrane to continue cardiolipin synthesis. Fourth, magnesium-dependent phosphatidate cytidylyltransferase catalyzes the conversion of PA into CDP-diacylglycerol. Fifth, CDP-diacylglycerol--glycerol-3-phosphate 3-phosphatidyltransferase synthesizes phosphatidylglycerophosphate (PGP). Sixth, phosphatidylglycerophosphatase and protein-tyrosine phosphatase dephosphorylates PGP to form phosphatidylglycerol (PG). Last, cardiolipin synthase catalyzes the synthesis of cardiolipin by transferring a phosphatidyl group from a second CDP-diacylglycerol to PG. It requires a divalent metal cation cofactor.

Proteins:
Glycerol-3-phosphate dehydrogenase [NAD(+)], cytoplasmic (GPD1, P21695); 1-Acyl-sn-glycerol-3-phosphate acyltransferase epsilon (AGPAT5, Q9NUQ2); Phosphatidate cytidylyltransferase 2 (CDS2, O95674); CDP-diacylglycerol--glycerol-3-phosphate 3-phosphatidyltransferase, mitochondrial (PGS1, Q32NB8); Phosphatidylglycerophosphatase and protein-tyrosine phosphatase 1 (PTPMT1, Q8WUK0); Cardiolipin synthase (CRLS1, Q9UJA2); Glycerol-3-phosphate acyltransferase

Genes in the diagram:
GPAM

Metabolites:
CDP-DG(i-18:0/i-20:0); Coenzyme A; Cytidine monophosphate; Cytidine triphosphate; Decanoyl-CoA; Dihydroxyacetone phosphate; Glycerol 3-phosphate; Hydrogen Ion; LysoPA(10:0/0:0); NAD; NADH; PG(16:0/16:0); Phosphate; Pyrophosphate; Undecanoyl-CoA; Water

Reactions among these elements:
1. Dihydroxyacetone phosphate + NADH => Glycerol 3-phosphate + NAD; catalyst: Glycerol-3-phosphate dehydrogenase [NAD(+)], cytoplasmic (GPD1)
2. Decanoyl-CoA + Glycerol 3-phosphate => Coenzyme A + LysoPA(10:0/0:0); catalyst: Glycerol-3-phosphate acyltransferase (GPAM), glycerol-3-phosphate acyltransferase

References:
PMID 16678169, PMID 21173190, PMID 22409430, PMID 16460752, PMID 24549054, PMID 7772607, PMID 14702039, PMID 17974005